One subsystem of Model Exported from COBRA Toolbox (emilpaulitz/PCM), a genome-scale metabolic model of an organism or community that the file does not name: 7 reactions and 25 genes.

- H2O, water + Fructose 1,6-bisphosphate -> Orthophosphate + 2 H+, proton + D-Fructose 6-phosphate in the chloroplast. D-Fructose-1,6-bisphosphate 1-phosphohydrolase (EC 3.1.3.11), encoded by LOC120074274 or LOC120074415 or lcl_NC_052351.1_prot_XP_038883460.1_2097 or lcl_NC_052351.1_prot_XP_038883461.1_2098.
- NAD+ + Orthophosphate + Glyceraldehyde 3-phosphate <-> NADH + H+, proton + 3-Phospho-D-glyceroyl phosphate in the chloroplast. D-glyceraldehyde-3-phosphate:NAD+ oxidoreductase (phosphorylating) (EC 1.2.1.12, 1.2.1.59), encoded by LOC120077175 or LOC120087754.
- Fructose 1,6-bisphosphate <-> 4 H+, proton + Dihydroxyacetone phosphate + Glyceraldehyde 3-phosphate in the chloroplast. D-fructose-1,6-bisphosphate D-glyceraldehyde-3-phosphate-lyase (glycerone-phosphate-forming) (EC 4.1.2.13), encoded by LOC120068269 or LOC120088277 or lcl_NC_052358.1_prot_XP_038901391.1_1934 or lcl_NC_052360.1_prot_XP_038875914.1_859.
- Adenosine 5-triphosphate + 3-Phosphoglycerate <-> Adenosine 5-diphosphate + 3-Phospho-D-glyceroyl phosphate in the chloroplast. ATP:3-phospho-D-glycerate 1-phosphotransferase (EC 2.7.2.3), encoded by LOC120088434 or lcl_NC_052353.1_prot_XP_038888438.1_1997 or lcl_NC_052353.1_prot_XP_038888461.1_1998 or lcl_NC_052358.1_prot_XP_038901653.1_939.
- alpha-D-Glucose 6-phosphate <-> D-Fructose 6-phosphate in the chloroplast. alpha-D-Glucose 6-phosphate ketol-isomerase (EC 5.3.1.9), encoded by LOC120075958 or lcl_NC_052352.1_prot_XP_038885647.1_913.
- UDP-Glucose + D-Fructose 6-phosphate -> Uridine diphosphate + H+, proton + Sucrose 6'-phosphate in the chloroplast. UDP-glucose:D-fructose-6-phosphate 2-alpha-D-glucosyltransferase (EC 2.4.1.14), encoded by Potri.018G124700 or Potri.018G025100 or Potri.006G064300 or Potri.017G057800 or Potri.013G095500 or Potri.001G317600. Evidence and GPR from Uniprot or BRENDA
- H2O, water + Sucrose 6'-phosphate -> Orthophosphate + 2 H+, proton + Sucrose in the chloroplast. sucrose-6F-phosphate phosphohydrolase (EC 3.1.3.24), encoded by Potri.006G199800 or Potri.008G013300 or Potri.016G066100. Evidence and GPR from Uniprot or BRENDA

Genes: LOC120074274, LOC120074415, lcl_NC_052351.1_prot_XP_038883460.1_2097, lcl_NC_052351.1_prot_XP_038883461.1_2098, LOC120077175, LOC120087754, LOC120068269, LOC120088277, lcl_NC_052358.1_prot_XP_038901391.1_1934, lcl_NC_052360.1_prot_XP_038875914.1_859, LOC120088434, lcl_NC_052353.1_prot_XP_038888438.1_1997, lcl_NC_052353.1_prot_XP_038888461.1_1998, lcl_NC_052358.1_prot_XP_038901653.1_939, LOC120075958, lcl_NC_052352.1_prot_XP_038885647.1_913, Potri.006G199800, Potri.008G013300, Potri.016G066100, Potri.018G124700, Potri.018G025100, Potri.006G064300, Potri.017G057800, Potri.013G095500, Potri.001G317600

Subsystem: MetaCyc:sucrose biosynthesis I (from photosynthesis)